Peptidoglycan biosynthesis in Buchnera aphidicola subsp. Cinara cedri (strain Cc)
Subsystem of Path2Models BMID000000141025, a genome-scale metabolic model of Buchnera aphidicola subsp. Cinara cedri (strain Cc). It holds 8 reactions and 8 genes.
The model assigns no subsystems; reactions are grouped by the KEGG pathway of their KEGG reaction, so a group may be only a fragment of its pathway. Arrows are two-way because the pipeline did not curate directions.

1. UDP-N-acetyl-D-glucosamine:undecaprenyl-diphospho-N-acetylmuramoyl-L-alanyl-gamma-D-glutamyl-meso-2,6-diaminopimeloyl-D-alanyl-D-alanine 4-beta-N-acetylglucosaminlytransferase (MNXR55985_i), EC 2.4.1.227
   H(+) + N-acetylmuramoyl-L-alanyl-D-glutamyl-meso-2,6-diaminopimelyl-D-alanyl-D-alanine-diphosphoundecaprenyl-N-acetylglucosamine + UDP <-> N-acetylmuramoyl-L-alanyl-D-glutamyl-meso-2,6-diaminopimelyl-D-alanyl-D-alanine-diphosphoundecaprenol + UDP-N-acetyl-alpha-D-glucosamine(2-)  (intracellular)
   Genes: MetaCyc_BU216_MONOMER
   KEGG R05032, R06174

2. Phosphoenolpyruvate:UDP-N-acetyl-D-glucosamine 1-carboxyvinyl-transferase (MNXR55980_i), EC 2.5.1.7
   UDP-N-acetyl-alpha-D-glucosamine(2-) + phosphoenolpyruvate <-> UDP-N-acetyl-3-O-(1-carboxylatovinyl)-alpha-D-glucosamine + phosphate  (intracellular)
   Genes: MetaCyc_BU386_MONOMER
   KEGG R00660

3. UDP-N-acetylmuramate:NADP+ oxidoreductase (MNXR55988_i), EC 1.1.1.158
   H(+) + UDP-N-acetyl-3-O-(1-carboxylatovinyl)-alpha-D-glucosamine + NADPH <-> NADP(+) + UDP-N-acetyl-alpha-D-muramate  (intracellular)
   Genes: MetaCyc_BU045_MONOMER
   KEGG R03192

4. UDP-N-acetylmuramate:L-alanine ligase (ADP-forming) (MNXR55986_i), EC 6.3.2.8
   H(+) + UDP-N-acetylmuramoyl-L-alaninate(3-) + ADP + phosphate <-> ATP + L-alanine zwitterion + UDP-N-acetyl-alpha-D-muramate  (intracellular)
   Genes: MetaCyc_BU215_MONOMER
   KEGG R03193

5. UDP-N-acetylmuramoyl-L-alanyl-gamma-D-glutamyl-meso-2,6-diaminopimeloyl-D-alanyl-D-alanine:undecaprenyl-phosphate phospho-N-acetylmuramoyl-pentapeptide-transferase (MNXR36199_i), EC 2.7.8.13
   UDP-N-acetylmuramoyl-L-alanyl-D-glutamyl-6-carboxy-L-lysyl-D-alanyl-D-alanine + ditrans,octacis-undecaprenyl phosphate <-> N-acetylmuramoyl-L-alanyl-D-glutamyl-meso-2,6-diaminopimelyl-D-alanyl-D-alanine-diphosphoundecaprenol + UMP(2-)  (intracellular)
   Genes: MetaCyc_BU219_MONOMER
   KEGG R05630

6. UDP-N-acetylmuramoyl-L-alanyl-D-glutamyl-meso-2,6-diaminoheptanedioate:D-alanyl-D-alanine ligase(ADP-forming) (MNXR5251_i), EC 6.3.2.10, 6.3.2.15
   H(+) + UDP-N-acetylmuramoyl-L-alanyl-D-glutamyl-6-carboxy-L-lysyl-D-alanyl-D-alanine + ADP + phosphate <-> UDP-N-acetylmuramoyl-L-alanyl-D-gamma-glutamyl-meso-2,6-diaminoheptanedioate(4-) + ATP + D-alanyl-D-alanine  (intracellular)
   Genes: MetaCyc_BU220_MONOMER
   KEGG R04617

7. UDP-N-acetylmuramoyl-L-alanyl-D-glutamate:(L)-meso-2,6-diaminoheptanedioate gamma-ligase (ADP-forming) (MNXR5186_i), EC 6.3.2.13
   H(+) + UDP-N-acetylmuramoyl-L-alanyl-D-gamma-glutamyl-meso-2,6-diaminoheptanedioate(4-) + ADP + phosphate <-> ATP + meso-2,6-diaminopimelic acid dizwitterion + UDP-N-acetylmuramoyl-L-alanyl-D-glutamate(4-)  (intracellular)
   Genes: MetaCyc_BU221_MONOMER
   KEGG R02788

8. UDP-N-acetylmuramoyl-L-alanine:D-glutamate ligase(ADP-forming) (MNXR5205_i), EC 6.3.2.9
   H(+) + ADP + phosphate + UDP-N-acetylmuramoyl-L-alanyl-D-glutamate(4-) <-> UDP-N-acetylmuramoyl-L-alaninate(3-) + ATP + D-glutamate  (intracellular)
   Genes: MetaCyc_BU218_MONOMER
   KEGG R02783

Genes: MetaCyc_BU045_MONOMER, MetaCyc_BU216_MONOMER, MetaCyc_BU386_MONOMER, MetaCyc_BU219_MONOMER, MetaCyc_BU215_MONOMER, MetaCyc_BU218_MONOMER, MetaCyc_BU220_MONOMER, MetaCyc_BU221_MONOMER